Pathway: Lipopolysaccharide biosynthesis - Formosa sp. Hel3_A1_48
KEGG pathway foh00540
Organism: Formosa sp. Hel3_A1_48 (Prokaryotes > Bacteria > Bacteroidota > Formosa)
Derived from the reference map by orthology, which does not show that the pathway is active here.
Class: Metabolism > Glycan biosynthesis and metabolism

KDO2-lipid A biosynthesis, Raetz pathway, LpxL-LpxM type (module M00060, partly present):
Step 1: UDP-N-acetyl-alpha-D-glucosamine => UDP-3-O-(3-hydroxytetradecanoyl)-N-acetylglucosamine. (3R)-3-Hydroxytetradecanoyl-[acyl-carrier protein] + UDP-N-acetyl-alpha-D-glucosamine <=> Acyl-carrier protein + UDP-3-O-(3-hydroxytetradecanoyl)-N-acetylglucosamine (R04567, EC 2.3.1.129). Catalysed by UDP-N-acetylglucosamine acyltransferase: FORMA_00060.
Step 2: UDP-3-O-(3-hydroxytetradecanoyl)-N-acetylglucosamine => UDP-3-O-(3-hydroxytetradecanoyl)-D-glucosamine. UDP-3-O-(3-hydroxytetradecanoyl)-N-acetylglucosamine + H2O <=> UDP-3-O-(3-hydroxytetradecanoyl)-D-glucosamine + Acetate (R04587, EC 3.5.1.108). Catalysed by UDP-3-O-[3-hydroxymyristoyl] N-acetylglucosamine deacetylase / 3-hydroxyacyl-[acyl-carrier-protein] dehydratase: FORMA_00070.
Step 3: UDP-3-O-(3-hydroxytetradecanoyl)-D-glucosamine => UDP-2,3-bis(3-hydroxytetradecanoyl)glucosamine. UDP-3-O-(3-hydroxytetradecanoyl)-D-glucosamine + (3R)-3-Hydroxytetradecanoyl-[acyl-carrier protein] <=> UDP-2,3-bis(3-hydroxytetradecanoyl)glucosamine + Acyl-carrier protein (R04550, EC 2.3.1.191). Catalysed by UDP-3-O-[3-hydroxymyristoyl] glucosamine N-acyltransferase: FORMA_00040, FORMA_00080.
Step 4: UDP-2,3-bis(3-hydroxytetradecanoyl)glucosamine => Lipid X. UDP-2,3-bis(3-hydroxytetradecanoyl)glucosamine + H2O <=> UMP + Lipid X (R04549, EC 3.6.1.54). Catalysed by UDP-2,3-diacylglucosamine hydrolase: FORMA_10630.
Step 5: UDP-2,3-bis(3-hydroxytetradecanoyl)glucosamine + Lipid X => Lipid A disaccharide. UDP-2,3-bis(3-hydroxytetradecanoyl)glucosamine + Lipid X <=> UDP + Lipid A disaccharide (R04606, EC 2.4.1.182). Catalysed by lipid-A-disaccharide synthase: FORMA_04040.
Step 6: Lipid A disaccharide => 2,3,2'3'-Tetrakis(3-hydroxytetradecanoyl)-D-glucosaminyl-1,6-beta-D-glucosamine 1,4'-bisphosphate. ATP + Lipid A disaccharide <=> ADP + 2,3,2'3'-Tetrakis(3-hydroxytetradecanoyl)-D-glucosaminyl-1,6-beta-D-glucosamine 1,4'-bisphosphate (R04657, EC 2.7.1.130). Catalysed by tetraacyldisaccharide 4'-kinase: FORMA_06590.
Step 7: 2,3,2'3'-Tetrakis(3-hydroxytetradecanoyl)-D-glucosaminyl-1,6-beta-D-glucosamine 1,4'-bisphosphate => 3-Deoxy-D-manno-octulosonyl-lipid IV(A). 2,3,2'3'-Tetrakis(3-hydroxytetradecanoyl)-D-glucosaminyl-1,6-beta-D-glucosamine 1,4'-bisphosphate + CMP-3-deoxy-D-manno-octulosonate <=> 3-Deoxy-D-manno-octulosonyl-lipid IV(A) + CMP (R04658, EC 2.4.99.12). Catalysed by 3-deoxy-D-manno-octulosonic-acid transferase: FORMA_09610.
Step 8: 3-Deoxy-D-manno-octulosonyl-lipid IV(A) => KDO2-lipid IVA. 3-Deoxy-D-manno-octulosonyl-lipid IV(A) + CMP-3-deoxy-D-manno-octulosonate <=> KDO2-lipid IVA + CMP (R05074, EC 2.4.99.13). Catalysed by 3-deoxy-D-manno-octulosonic-acid transferase: FORMA_09610.
Step 9: KDO2-lipid IVA => Lauroyl-KDO2-lipid IV(A). Dodecanoyl-[acyl-carrier protein] + KDO2-lipid IVA <=> Lauroyl-KDO2-lipid IV(A) + Acyl-carrier protein (R05146, EC 2.3.1.241). Catalysed by Kdo2-lipid IVA lauroyltransferase/acyltransferase: FORMA_18410.
Step 10: Lauroyl-KDO2-lipid IV(A) => KDO2-lipid A. Reaction R05075. No gene is listed for this step.

Further reactions:
* D-Arabinose 5-phosphate => 3-Deoxy-D-manno-octulosonate 8-phosphate. 3-Deoxy-D-manno-octulosonate 8-phosphate + Orthophosphate <=> Phosphoenolpyruvate + D-Arabinose 5-phosphate + H2O (R03254, EC 2.5.1.55). Catalysed by 2-dehydro-3-deoxyphosphooctonate aldolase (KDO 8-P synthase): FORMA_03700.
* 3-Deoxy-D-manno-octulosonate 8-phosphate => 3-Deoxy-D-manno-octulosonate. 3-Deoxy-D-manno-octulosonate 8-phosphate + H2O <=> 3-Deoxy-D-manno-octulosonate + Orthophosphate (R03350, EC 3.1.3.45). Catalysed by 3-deoxy-D-manno-octulosonate 8-phosphate phosphatase (KDO 8-P phosphatase): FORMA_00760.
* 3-Deoxy-D-manno-octulosonate => CMP-3-deoxy-D-manno-octulosonate. CTP + 3-Deoxy-D-manno-octulosonate <=> Diphosphate + CMP-3-deoxy-D-manno-octulosonate (R03351, EC 2.7.7.38). Catalysed by 3-deoxy-manno-octulosonate cytidylyltransferase (CMP-KDO synthetase): FORMA_18580.
* Octadecanoyl-[acyl-carrier protein] + H. pylori KDO2-lipid IVA <=> Stearoyl-KDO2-lipid IVA + Acyl-carrier protein (R12193, EC 2.3.1.-). Catalysed by Kdo2-lipid IVA lauroyltransferase/acyltransferase: FORMA_18410.
* D-Arabinose 5-phosphate <=> D-Ribulose 5-phosphate (R01530, EC 5.3.1.13). Catalysed by arabinose-5-phosphate isomerase: FORMA_01430.
* 3-Deoxy-D-manno-octulosonyl-lipid IV(A) + CMP-3-deoxy-D-manno-octulosonate <=> Di[3-deoxy-D-manno-octulosonyl]-lipid IV(A) + CMP (R06285, EC 2.4.99.13). Catalysed by 3-deoxy-D-manno-octulosonic-acid transferase: FORMA_09610.

Other genes on the map:
* FORMA_03660: hypothetical protein [K19353; EC 2.7.8.-]
* FORMA_12250: hypothetical protein [K02847; EC 2.4.99.26]
